AGORA2 Streptococcus agalactiae CCUG 49100: Bile acid metabolism
Organism: Streptococcus agalactiae CCUG 49100
4 reactions and 6 genes.

- 7alpha,12alpha-Dihydroxy-3-oxochol-4-enoate <-> H2O + 12alpha-Hydroxy-3-oxochola-4,6-dienoate in the cytosol. 7alpha,12alpha-dihydroxy-3-oxochol-4-enoate hydro-lyase, encoded by WP_000022830.1.
- Glycodeoxycholic Acid + H2O -> deoxycholic acid + Glycine + H+ in the extracellular space. Glycodeoxycholate hydrolysis by bile salt hydrolase (EC 3.5.1.24), encoded by QOR44_RS00735 or WP_000842267.1 or SAG0080_RS120705 or WP_001254339.1.
- 3alpha,7alpha,12alpha,24-Tetrahydroxy-5beta-cholestanoyl-CoA + NAD+ <-> 3alpha,7alpha,12alpha-trihydroxy-24-oxo-5beta-cholestan-26-oyl-CoA(4-) + H+ + NADH in the cytosol. rxn03289, encoded by SAG0080_RS117775.
- H2O + Taurodeoxycholic acid -> deoxycholic acid + Taurine in the extracellular space. Taurodeoxycholate hydrolysis by bile salt hydrolase (EC 3.5.1.24), encoded by SAG0080_RS120705 or WP_001254339.1 or QOR44_RS00735 or WP_000842267.1.